Others in Burkholderia cenocepacia H111
Subsystem of AGORA2 Burkholderia cenocepacia H111, a genome-scale metabolic model of Burkholderia cenocepacia H111, version 2.01. It holds 8 reactions and 19 genes.

1. NG,NG-Dimethyl-L-arginine dimethylamidohydrolase, EC 3.5.3.18
   NG,NG-Dimethyl-L-arginine + H2O ⇌ L-citrulline + Dimethylamine  (cytosol)
   Genes: I35_RS20960

2. Malonate decarboxylase, EC 4.1.1.89
   Malonate + H+ → Acetate + CO2  (cytosol)
   Genes: unknown gene and I35_RS05720 and I35_RS05730 and I35_RS05735 and unknown gene and (I35_RS05740 or WP_006497629.1) and I35_RS05725

3. Protein arginine iminohydrolase
   L-Arginyl-Protein + H2O + H+ ⇌ Ammonium + Protein L-citrulline  (cytosol)
   Genes: I35_RS09785 or I35_RS02580 or WL90_RS10250

4. Protein glutamine amidohydrolase
   Protein-Glutamine + H2O ⇌ Ammonium + Protein glutamate  (cytosol)
   Genes: I35_RS04635

5. NADPH protein-disulfide oxidoreductase
   NADP+ + Protein dithiol ⇌ H+ + NADPH + Protein disulfide  (cytosol)
   Genes: I35_RS01330

6. Tricarballylate oxidase
   Ubiquinone-8 + Tricarballylate → cis-Aconitate + Ubiquinol-8  (cytosol)
   Genes: I35_RS31920 and I35_RS31925

7. triphosphoribosyl-dephospho-CoA synthase
   ATP + Dephospho-CoA + H+ ⇌ Adenine + 2-(5-triphosphoribosyl)-3-dephospho-CoA  (cytosol)
   Genes: upp or I35_RS11595 or I35_RS03640

8. Peptide-methionine thioredoxin-disulfide S-oxidoreductase
   H2O + Peptide-L-methionine + Oxidized thioredoxin ⇌ Peptide-L-methionine (R)-S-oxide + Reduced thioredoxin  (cytosol)
   Genes: I35_RS34215 or I35_RS09495

Genes: I35_RS20960, I35_RS05720, I35_RS05730, I35_RS05735, I35_RS05740, WP_006497629.1, I35_RS05725, I35_RS09785, I35_RS02580, WL90_RS10250, I35_RS04635, I35_RS01330, I35_RS31920, I35_RS31925, upp, I35_RS11595, I35_RS03640, I35_RS34215, I35_RS09495